Phenylalanine metabolism in Escherichia coli str. K-12 substr. MG1655
Subsystem of Published model iJR904, a genome-scale metabolic model of Escherichia coli str. K-12 substr. MG1655. It holds 1 reaction and 1 gene.
The model file names no subsystems; reactions are grouped by the subsystem or pathway that their identifiers have in BiGG, VMH, KEGG or MetaCyc, so a group may be only a fragment of its pathway.

reaction | equation | compartment | EC | gene rule | PMID
PEAMNO: Phenethylamine oxidase | H2O + O2 + Phenethylamine → Hydrogen peroxide + Ammonium + Phenylacetaldehyde | cytosol | 1.4.3.21, 1.4.3.22, 1.4.3.4 | tynA | -